Cofactor and Prosthetic Group Biosynthesis in Megasphaera massiliensis NP3
Subsystem of EMBL GEMs Megasphaera massiliensis NP3, a genome-scale metabolic model of Megasphaera massiliensis NP3. It holds 114 reactions and 86 genes.
The model file names no subsystems; reactions are grouped by the subsystem or pathway that their identifiers have in BiGG, VMH, KEGG or MetaCyc, so a group may be only a fragment of its pathway.

1. 4-amino-4-deoxychorismate synthase (ADCS), EC 2.6.1.85
   Chorismate + L-Glutamine -> 4-amino-4-deoxychorismate + L-Glutamate  (cytosol)
   Genes: WP_044503827.1 and WP_044503828.1

2. 4-aminobenzoate synthase (ADCL), EC 4.1.3.38
   4-amino-4-deoxychorismate -> 4-Aminobenzoate + H+ + Pyruvate  (cytosol)
   Genes: WP_044503994.1

3. Dihydropteroate synthase (DHPS2), EC 2.5.1.15
   4-Aminobenzoate + 6-hydroxymethyl-dihydropterin pyrophosphate -> Dihydropteroate + Diphosphate  (cytosol)
   Genes: WP_044505333.1

4. Dihydrofolate synthase (DHFS), EC 6.3.2.17
   ATP + Dihydropteroate + L-Glutamate -> ADP + 7,8-Dihydrofolate + H+ + Phosphate  (cytosol)

5. Dihydrofolate reductase (DHFR), EC 1.5.1.3
   7,8-Dihydrofolate + H+ + NADPH <-> NADP+ + 5,6,7,8-Tetrahydrofolate  (cytosol)
   Genes: UCI88_RS08105 [WP_044503560_1]

6. 1-deoxy-D-xylulose 5-phosphate synthase (DXPS), EC 2.2.1.7
   Glyceraldehyde 3-phosphate + H+ + Pyruvate -> CO2 + 1-deoxy-D-xylulose 5-phosphate  (cytosol)

7. 1-deoxy-D-xylulose reductoisomerase (DXPRIi), EC 1.1.1.267
   1-deoxy-D-xylulose 5-phosphate + H+ + NADPH -> 2-C-methyl-D-erythritol 4-phosphate + NADP+  (cytosol)
   Genes: WP_044504090.1

8. 2-C-methyl-D-erythritol 4-phosphate cytidylyltransferase (MEPCT), EC 2.7.7.60
   2-C-methyl-D-erythritol 4-phosphate + CTP + H+ -> 4-(cytidine 5'-diphospho)-2-C-methyl-D-erythritol + Diphosphate  (cytosol)
   Genes: WP_044503526.1

9. 4-(cytidine 5'-diphospho)-2-C-methyl-D-erythritol kinase (CDPMEK), EC 2.7.1.148
   4-(cytidine 5'-diphospho)-2-C-methyl-D-erythritol + ATP -> 2-phospho-4-(cytidine 5'-diphospho)-2-C-methyl-D-erythritol + ADP + H+  (cytosol)
   Genes: WP_044504535.1

10. 2-C-methyl-D-erythritol 2,4-cyclodiphosphate synthase (MECDPS), EC 4.6.1.12
   2-phospho-4-(cytidine 5'-diphospho)-2-C-methyl-D-erythritol -> 2-C-methyl-D-erythritol 2,4-cyclodiphosphate + CMP  (cytosol)
   Genes: WP_044503526.1

11. 2C-methyl-D-erythritol 2,4 cyclodiphosphate dehydratase (MECDPDH2)
   2-C-methyl-D-erythritol 2,4-cyclodiphosphate + NADH -> 1-hydroxy-2-methyl-2-(E)-butenyl 4-diphosphate + H2O + NAD+  (cytosol)
   Genes: WP_044504088.1

12. 1-hydroxy-2-methyl-2-(E)-butenyl 4-diphosphate reductase (dmpp) (DMPPS), EC 1.17.1.2
   H+ + 1-hydroxy-2-methyl-2-(E)-butenyl 4-diphosphate + NADH -> Dimethylallyl diphosphate + H2O + NAD+  (cytosol)
   Genes: WP_044503245.1

13. Dimethylallyltranstransferase (DMATT), EC 2.5.1.1
   Dimethylallyl diphosphate + Isopentenyl diphosphate -> Geranyl diphosphate + Diphosphate  (cytosol)
   Genes: UCI88_RS02515 [WP_044504426_1]

14. Geranyltranstransferase (GRTT), EC 2.5.1.10
   Geranyl diphosphate + Isopentenyl diphosphate -> Farnesyl diphosphate + Diphosphate  (cytosol)
   Genes: UCI88_RS02515 [WP_044504426_1]

15. Octaprenyl pyrophosphate synthase (OCTDPS), EC 2.5.1.90
   Farnesyl diphosphate + 5 Isopentenyl diphosphate -> All-trans-Octaprenyl diphosphate + 5 Diphosphate  (cytosol)

16. 1,4-dihydroxy-2-naphthoate octaprenyltransferase (DHNAOT)
   1,4-Dihydroxy-2-naphthoate + All-trans-Octaprenyl diphosphate -> 2-Demethylmenaquinone 8 + CO2 + H+ + Diphosphate  (cytosol)

17. Undecaprenyl diphosphate synthase (UDCPDPS), EC 2.5.1, 2.5.1.31, 2.5.1.
   Farnesyl diphosphate + 8 Isopentenyl diphosphate -> 8 Diphosphate + Undecaprenyl diphosphate  (cytosol)
   Genes: UCI88_RS01595 [WP_044504092_1]

18. 1-hydroxy-2-methyl-2-(E)-butenyl 4-diphosphate reductase (ipdp) (IPDPS), EC 1.17.1.2
   H+ + 1-hydroxy-2-methyl-2-(E)-butenyl 4-diphosphate + NADH -> H2O + Isopentenyl diphosphate + NAD+  (cytosol)
   Genes: WP_044503245.1

19. Pyridoxine 5'-phosphate synthase (PDX5PS)
   1-deoxy-D-xylulose 5-phosphate + NAD+ + O-Phospho-4-hydroxy-L-threonine -> CO2 + H+ + 2 H2O + NADH + Pyridoxine 5'-phosphate + Phosphate  (cytosol)
   Genes: pdxA [WP_044505263_1]

20. Pyridoxine 5'-phosphate oxidase (anaerboic (PDX5PO2)
   NAD+ + Pyridoxine 5'-phosphate -> H+ + NADH + Pyridoxal 5'-phosphate  (cytosol)

21. Pyridoxal 5-phosphate phosphatase (PYDXPP), EC 3.1.3.74
   H2O + Pyridoxal 5'-phosphate -> Phosphate + Pyridoxal  (cytosol)
   Genes: WP_044503260.1 or WP_044503923.1

22. Pyridoxal kinase (PYDXK), EC 2.7.1.35
   ATP + Pyridoxal -> ADP + H+ + Pyridoxal 5'-phosphate  (cytosol)
   Genes: WP_044503070.1

23. Pyridoxine 5-phosphate phosphatase (PDXPP), EC 3.1.3.74
   H2O + Pyridoxine 5'-phosphate -> Phosphate + Pyridoxine  (cytosol)
   Genes: WP_044503260.1 or WP_044503923.1

24. Pyridoxine kinase (PYDXNK), EC 2.7.1.35
   ATP + Pyridoxine -> ADP + H+ + Pyridoxine 5'-phosphate  (cytosol)
   Genes: WP_044503070.1

25. Thiazole phosphate synthesis (THZPSN)
   ATP + L-Cysteine + 1-deoxy-D-xylulose 5-phosphate + L-Tyrosine -> 4-Methyl-5-(2-phosphoethyl)-thiazole + L-Alanine + AMP + CO2 + H+ + H2O + Diphosphate + 4-Hydroxy-benzyl alcohol  (cytosol)
   Genes: WP_044505326.1

26. Thiamine-phosphate diphosphorylase (TMPPP), EC 2.5.1.3
   2-Methyl-4-amino-5-hydroxymethylpyrimidine diphosphate + 4-Methyl-5-(2-phosphoethyl)-thiazole + H+ -> Diphosphate + Thiamin monophosphate  (cytosol)
   Genes: WP_044503492.1 or WP_044505324.1

27. Thiamine-phosphate kinase (TMPK), EC 2.7.4.16
   ATP + Thiamin monophosphate -> ADP + Thiamine diphosphate  (cytosol)
   Genes: thiL [WP_044503127_1]

28. Acidphosphatase (THMDP), EC 3.1.3.2
   2 H2O + Thiamine diphosphate -> H+ + 2 Phosphate + Thiamin  (cytosol)

29. Thiamine kinase (TMK), EC 2.7.1.89
   ATP + Thiamin -> ADP + H+ + Thiamin monophosphate  (cytosol)
   Genes: WP_044505246.1

30. Glutamyl-tRNA synthetase (GLUTRS), EC 6.1.1.24
   ATP + L-Glutamate + TRNA (Glu) -> AMP + L-Glutamyl-tRNA(Glu) + Diphosphate  (cytosol)
   Genes: WP_044503527.1 or WP_044504230.1

31. Glutamyl-tRNA reductase (GLUTRR), EC 1.2.1.70
   L-Glutamyl-tRNA(Glu) + H+ + NADPH -> L-Glutamate 1-semialdehyde + NADP+ + TRNA (Glu)  (cytosol)
   Genes: hemA [WP_044503951_1]

32. Glutamate-1-semialdehyde aminotransferase (G1SAT), EC 5.4.3.8
   L-Glutamate 1-semialdehyde <-> 5-Amino-4-oxopentanoate  (cytosol)
   Genes: WP_044503952.1

33. Porphobilinogen synthase (PPBNGS), EC 4.2.1.24
   2 5-Amino-4-oxopentanoate -> H+ + 2 H2O + Porphobilinogen  (cytosol)
   Genes: WP_044503950.1

34. Hydroxymethylbilane synthase (HMBS), EC 4.3.1.8
   H2O + 4 Porphobilinogen -> Hydroxymethylbilane + 4 Ammonium  (cytosol)
   Genes: WP_044503949.1

35. Uroporphyrinogen-III synthase (UPP3S), EC 4.2.1.75
   Hydroxymethylbilane -> H2O + Uroporphyrinogen III  (cytosol)

36. Uroporphyrinogen methyltransferase (UPP3MT), EC 2.1.1.107
   2 S-Adenosyl-L-methionine + Uroporphyrinogen III -> 2 S-Adenosyl-L-homocysteine + Dihydrosirohydrochlorin + H+  (cytosol)
   Genes: WP_044503948.1

37. Sirohydrochlorin dehydrogenase (NAD) (SHCHD2), EC 1.3.1.76
   Dihydrosirohydrochlorin + NAD+ -> H+ + NADH + Sirohydrochlorin  (cytosol)
   Genes: WP_044503948.1

38. Sirohydrochlorin ferrochelatase (SHCHF), EC 4.99.1.4
   Fe2+ + Sirohydrochlorin -> 3 H+ + Siroheme  (cytosol)
   Genes: WP_044503948.1

39. Uroporphyrinogen decarboxylase (uroporphyrinogen III) (UPPDC1), EC 4.1.1.37
   4 H+ + Uroporphyrinogen III -> 4 CO2 + Coproporphyrinogen III  (cytosol)

40. Coproporphyrinogen oxidase (O2 required) (CPPPGO), EC 1.3.3.3
   Coproporphyrinogen III + 2 H+ + O2 -> 2 CO2 + 2 H2O + Protoporphyrinogen IX  (cytosol)
   Genes: WP_044503980.1 or WP_044504899.1

41. Protoporphyrinogen oxidase (aerobic) (PPPGO), EC 1.3.3.4
   1.5 O2 + Protoporphyrinogen IX -> 3 H2O + Protoporphyrin  (cytosol)
   Genes: WP_044505009.1

42. Ferrochelatase (FCLT), EC 4.99.1.1
   Fe2+ + Protoporphyrin -> 2 H+ + Protoheme  (cytosol)

43. O-Phospho-4-hydroxy-L-threonine:2-oxoglutarate aminotransferase (OHPBAT), EC 2.6.1.52
   L-Glutamate + 2-Oxo-3-hydroxy-4-phosphobutanoate <-> 2-Oxoglutarate + O-Phospho-4-hydroxy-L-threonine  (cytosol)

44. 4-Hydroxy-L-threonine synthase (4HTHRS), EC 4.2.3.1
   H2O + O-Phospho-4-hydroxy-L-threonine -> 4-Hydroxy-L-threonine + Phosphate  (cytosol)
   Genes: WP_044503890.1

45. 4-Hydroxy-L-threonine kinase (4HTHRK), EC 2.7.1
   4-Hydroxy-L-threonine + ATP -> ADP + H+ + O-Phospho-4-hydroxy-L-threonine  (cytosol)

46. S-adenosylmethione:2-demthylmenaquinole methyltransferase (menaquinone 8) (AMMQLT8), EC 2.1.1.163
   2-Demethylmenaquinol 8 + S-Adenosyl-L-methionine -> S-Adenosyl-L-homocysteine + H+ + Menaquinol 8  (cytosol)

47. 4-amino-2-methyl-5-phosphomethylpyrimidine synthetase (AMPMS2)
   5-amino-1-(5-phospho-D-ribosyl)imidazole + H2O + NAD+ -> 4-Amino-2-methyl-5-phosphomethylpyrimidine + 2 Formate + 3 H+ + NADH  (cytosol)
   Genes: thiC [WP_044504100_1]

48. Phosphomethylpyrimidine kinase (PMPK), EC 2.7.4.7
   4-Amino-2-methyl-5-phosphomethylpyrimidine + ATP -> 2-Methyl-4-amino-5-hydroxymethylpyrimidine diphosphate + ADP  (cytosol)
   Genes: WP_044503492.1 or UCI88_RS04830 [WP_044505221_1] or thiD [WP_081651666_1]

49. L-aspartate oxidase (ASPO3)
   L-Aspartate + Ubiquinone-8 -> H+ + Iminoaspartate + Ubiquinol-8  (cytosol)
   Genes: UCI88_RS08725 [WP_044503153_1]

50. Quinolinate synthase (QULNS), EC 2.5.1.72
   Dihydroxyacetone phosphate + Iminoaspartate -> 2 H2O + Phosphate + Quinolinate  (cytosol)
   Genes: WP_044503023.1

51. Nicotinate-nucleotide diphosphorylase (carboxylating) (NNDPR), EC 2.4.2.19
   2 H+ + 5-Phospho-alpha-D-ribose 1-diphosphate + Quinolinate -> CO2 + Nicotinate D-ribonucleotide + Diphosphate  (cytosol)
   Genes: WP_044503021.1

52. L-aspartate oxidase (ASPO4)
   L-Aspartate + Menaquinone 8 -> H+ + Iminoaspartate + Menaquinol 8  (cytosol)
   Genes: UCI88_RS08725 [WP_044503153_1]

53. L-aspartate oxidase (ASPO5), EC 1.5.99
   L-Aspartate + Fumarate -> H+ + Iminoaspartate + Succinate  (cytosol)
   Genes: UCI88_RS08725 [WP_044503153_1]

54. L-aspartate oxidase (ASPO6), EC 1.4.3.16
   L-Aspartate + O2 -> H+ + Hydrogen peroxide + Iminoaspartate  (cytosol)
   Genes: UCI88_RS08725 [WP_044503153_1]

55. Biotin synthase (BTS3r), EC 2.8.1.6
   Dethiobiotin + 2 Sulfur <-> Biotin + Hydrogen sulfide  (cytosol)
   Genes: WP_044505434.1

56. Biotin synthase (BTS4), EC 2.8.1.6
   S-Adenosyl-L-methionine + Dethiobiotin + Sulfur -> Biotin + 5'-Deoxyadenosine + H+ + L-Methionine  (cytosol)
   Genes: WP_044503956.1

57. 5'-deoxyadenosine nuclosidase (5DOAN)
   5'-Deoxyadenosine + H2O -> 5'-deoxyribose + Adenine  (cytosol)

58. Chorismate pyruvate lyase (CHRPL), EC 4.1.3.40
   Chorismate -> 4-Hydroxybenzoate + Pyruvate  (cytosol)
   Genes: WP_044505398.1

59. Cyclic pyranopterin monophosphate synthase (CPMPS), EC 4.1.99.18
   GTP + H2O -> Cyclic pyranopterin monophosphate + Diphosphate  (cytosol)
   Genes: moaA [WP_044502955_1] and moaC [WP_044502956_1]

60. Molybdopterin synthase (MPTS)
   Cyclic pyranopterin monophosphate + Cu2+ + 2 MoaD Protein with thiocarboxylate -> 5 H+ + 2 MoaD Protein with carboxylate + Molybdopterin  (cytosol)

61. Molybdopterin synthase sulfurylase (MPTSS)
   ATP + H+ + MoaD Protein with carboxylate -> MoaD Protein with bound AMP + Diphosphate  (cytosol)

62. MoaD sulfuration (nadh, assumed) (MOADSUx)
   IscS with bound sulfur + MoaD Protein with bound AMP + NADH -> AMP + IscS sulfur acceptor protein + MoaD Protein with thiocarboxylate + NAD+  (cytosol)

63. ISC Cysteine desulfuration (ICYSDS)
   L-Cysteine + IscS sulfur acceptor protein -> L-Alanine + IscS with bound sulfur  (cytosol)
   Genes: WP_044503984.1

64. ISC [2Fe-2S] regeneration (I2FE2SR)
   [2Fe-1S] desulfurated iron-sulfur cluster + IscS with bound sulfur + IscU scaffold protein -> 4 H+ + IscS sulfur acceptor protein + IscU with bound [2Fe-2S] cluster  (cytosol)
   Genes: (sufU [WP_044503005_1] and WP_044503984.1) or (WP_044503984.1 and WP_044505301.1)

65. ISC [2Fe-2S] Transfer (I2FE2ST)
   4 H+ + IscU with bound [2Fe-2S] cluster -> [2Fe-2S] iron-sulfur cluster + IscU scaffold protein  (cytosol)
   Genes: WP_044503984.1 and WP_044505301.1

66. Biotin synthase (BTS5)
   [2Fe-2S] iron-sulfur cluster + S-Adenosyl-L-methionine + Dethiobiotin -> [2Fe-1S] desulfurated iron-sulfur cluster + Biotin + 5'-Deoxyadenosine + H+ + L-Methionine  (cytosol)
   Genes: WP_044503956.1

67. Molybdopterin adenylyltransferase (MPTAT), EC 2.7.7.75
   ATP + H+ + Molybdopterin -> Adenylated molybdopterin + Diphosphate  (cytosol)
   Genes: WP_044502954.1

68. Bis-molybdenum cofactor synthase (BMOCOS)
   Molybdenum cofactor + Adenylated molybdopterin -> AMP + Bis-molybdenum cofactor + Cu2+  (cytosol)
   Genes: WP_044502961.1

69. Bis-molybdopterin guanine dinucleotide synthase (single GDP) (BMOGDS1)
   Bis-molybdenum cofactor + GTP + H+ -> Bis-molybdopterin mono-guanine dinucleotide + Diphosphate  (cytosol)
   Genes: WP_044502959.1 or UCI88_RS00685 [WP_044502962_1]

70. Bis-molybdopterin guanine dinucleotide synthase (BMOGDS2)
   Bis-molybdopterin mono-guanine dinucleotide + GTP + H+ -> Bis-molybdopterin guanine dinucleotide + Diphosphate  (cytosol)
   Genes: WP_044502959.1 or UCI88_RS00685 [WP_044502962_1]

71. Molybdenum cofactor synthase (MOCOS)
   2 H+ + Molybdate + Adenylated molybdopterin -> AMP + Cu2+ + H2O + Molybdenum cofactor  (cytosol)
   Genes: WP_044502961.1

72. 3,4-Dihydroxy-2-butanone-4-phosphate synthase (DB4PS), EC 4.1.99.12
   D-Ribulose 5-phosphate -> 3,4-dihydroxy-2-butanone 4-phosphate + Formate + H+  (cytosol)
   Genes: UCI88_RS03160 [WP_044504601_1]

73. Riboflavin synthase (RBFSa), EC 2.5.1.78
   4-(1-D-Ribitylamino)-5-aminouracil + 3,4-dihydroxy-2-butanone 4-phosphate -> 6,7-Dimethyl-8-(1-D-ribityl)lumazine + 2 H2O + Phosphate  (cytosol)
   Genes: ribH [WP_044504051_1] or (ribH [WP_044504051_1] and UCI88_RS01385 [WP_044504052_1])

74. Riboflavin synthase (RBFSb), EC 2.5.1.9
   2 6,7-Dimethyl-8-(1-D-ribityl)lumazine -> 4-(1-D-Ribitylamino)-5-aminouracil + Riboflavin  (cytosol)
   Genes: ribH [WP_044504051_1] or UCI88_RS01385 [WP_044504052_1] or (ribH [WP_044504051_1] and UCI88_RS01385 [WP_044504052_1])

75. Flavin reductase (FLVR), EC 1.5.1.41
   H+ + NADPH + Riboflavin -> NADP+ + Reduced riboflavin  (cytosol)
   Genes: WP_044504064.1

76. Flavin reductase (NAD) (FLVRx), EC 1.5.1.41
   H+ + NADH + Riboflavin -> NAD+ + Reduced riboflavin  (cytosol)
   Genes: WP_044504064.1

77. Riboflavin kinase (RBFK), EC 2.7.1.26
   ATP + Riboflavin -> ADP + FMN + H+  (cytosol)
   Genes: WP_044503555.1 or WP_044504369.1

78. FMN adenylyltransferase (FMNAT), EC 2.7.7.2
   ATP + FMN + H+ -> FAD + Diphosphate  (cytosol)
   Genes: WP_044503555.1

79. FMN reductase (FMNRx), EC 1.5.1.42
   FMN + H+ + NADH -> Reduced FMN + NAD+  (cytosol)
   Genes: WP_044503584.1 or WP_044505040.1

80. FMN reductase (FMNRx2), EC 1.5.1.39
   FMN + H+ + NADPH -> Reduced FMN + NADP+  (cytosol)
   Genes: WP_044505040.1

81. 1,4-dihydroxy-2-napthoyl-CoA synthase (DHNCOAS)
   H+ + O-Succinylbenzoyl-CoA -> 1,4-dihydroxy-2-napthoyl-CoA + H2O  (cytosol)

82. 1,4-dihydroxy-2-napthoyl-CoA thioesterase (DHNCOAT)
   1,4-dihydroxy-2-napthoyl-CoA + H2O -> CoA + 1,4-Dihydroxy-2-naphthoate + H+  (cytosol)
   Genes: UCI88_RS01525 [WP_044504079_1]

83. Erythrose 4-phosphate dehydrogenase (E4PD), EC 1.2.1.72
   D-Erythrose 4-phosphate + H2O + NAD+ <-> 4-Phospho-D-erythronate + 2 H+ + NADH  (cytosol)
   Genes: gap [WP_044505124_1]

84. Erythronate 4-phosphate (4per) dehydrogenase (PERD), EC 1.1.1.290
   4-Phospho-D-erythronate + NAD+ <-> H+ + NADH + 2-Oxo-3-hydroxy-4-phosphobutanoate  (cytosol)
   Genes: UCI88_RS05845 [WP_044505265_1]

85. FAD reductase (FADRx), EC 1.5.1.45
   FAD + H+ + NADH -> FADH2 + NAD+  (cytosol)
   Genes: WP_044504745.1

86. GDP diphosphokinase (GDPDPK), EC 2.7.6.5
   ATP + GDP -> AMP + H+ + Guanosine 3',5'-bis(diphosphate)  (cytosol)

87. Guanosine-3',5'-bis(diphosphate) 3'-diphosphatase (PPGPPDP), EC 3.1.7.2
   H2O + Guanosine 3',5'-bis(diphosphate) -> GDP + Diphosphate  (cytosol)
   Genes: WP_044504085.1

88. Glutathione oxidoreductase (GTHOr), EC 1.8.1.7
   Oxidized glutathione + H+ + NADPH <-> 2 Reduced glutathione + NADP+  (cytosol)
   Genes: WP_044503625.1

89. GTP cyclohydrolase I (GTPCI), EC 3.5.4.16
   GTP + H2O -> 2-Amino-4-hydroxy-6-(erythro-1,2,3-trihydroxypropyl)dihydropteridine triphosphate + Formate + H+  (cytosol)
   Genes: queF [WP_044504257_1] or folE [WP_081651718_1]

90. Dihydroneopterin triphosphate pyrophosphatase (DNTPPA), EC 3.6.1.67
   2-Amino-4-hydroxy-6-(erythro-1,2,3-trihydroxypropyl)dihydropteridine triphosphate + H2O -> Dihydroneopterin monophosphate + H+ + Diphosphate  (cytosol)
   Genes: WP_044503558.1 or WP_044505043.1 or WP_071822310.1

91. Dihydroneopterin monophosphate dephosphorylase (DNMPPA), EC 3.6.1.-
   Dihydroneopterin monophosphate + H2O -> Dihydroneopterin + Phosphate  (cytosol)
   Genes: WP_044503558.1 or WP_044503624.1 or WP_044505043.1

92. Dihydroneopterin aldolase reversible (DHNPA2r), EC 4.1.2.25
   Dihydroneopterin <-> 6-hydroxymethyl dihydropterin + Glycolaldehyde  (cytosol)

93. 6-hydroxymethyl-dihydropterin pyrophosphokinase (HPPK2), EC 2.7.6.3
   6-hydroxymethyl dihydropterin + ATP -> 6-hydroxymethyl-dihydropterin pyrophosphate + AMP + H+  (cytosol)
   Genes: WP_044504250.1

94. GTP cyclohydrolase II (25drapp) (GTPCII2), EC 3.5.4.25
   GTP + 3 H2O -> 2,5-Diamino-6-(ribosylamino)-4-(3H)-pyrimidinone 5'-phosphate + Formate + 2 H+ + Diphosphate  (cytosol)

95. Diaminohydroxyphosphoribosylaminopryrimidine deaminase (25drapp) (DHPPDA2), EC 3.5.4.26
   2,5-Diamino-6-(ribosylamino)-4-(3H)-pyrimidinone 5'-phosphate + H+ + H2O -> 5-Amino-6-(5'-phosphoribosylamino)uracil + Ammonium  (cytosol)
   Genes: ribD [WP_044504053_1]

96. 5-amino-6-(5-phosphoribosylamino)uracil reductase (APRAUR), EC 1.1.1.193
   5-Amino-6-(5'-phosphoribosylamino)uracil + H+ + NADPH -> 5-Amino-6-(5'-phosphoribitylamino)uracil + NADP+  (cytosol)
   Genes: ribD [WP_044504053_1]

97. Pyrimidine phosphatase (PMDPHT), EC 3.1.3.-
   5-Amino-6-(5'-phosphoribitylamino)uracil + H2O -> 4-(1-D-Ribitylamino)-5-aminouracil + Phosphate  (cytosol)

98. GTP diphosphokinase (GTPDPK), EC 2.7.6.5
   ATP + GTP -> AMP + Guanosine 3'-diphosphate 5'-triphosphate + H+  (cytosol)
   Genes: UCI88_RS07000 [WP_044503615_1] or WP_044504477.1

99. Guanosine 3'-diphosphate 5'-triphosphate 3'-diphosphatase (GDPTPDP), EC 3.1.7.2
   Guanosine 3'-diphosphate 5'-triphosphate + H2O -> GTP + Diphosphate  (cytosol)
   Genes: WP_044504085.1

100. Hydroxyethylthiazole kinase (HETZK), EC 2.7.1.50
   4-Methyl-5-(2-hydroxyethyl)-thiazole + ATP -> 4-Methyl-5-(2-phosphoethyl)-thiazole + ADP + H+  (cytosol)
   Genes: WP_044503468.1 or WP_044504745.1

101. Hydroxymethylpyrimidine kinase (ATP) (HMPK1), EC 2.7.1.49
   4-Amino-5-hydroxymethyl-2-methylpyrimidine + ATP -> 4-Amino-2-methyl-5-phosphomethylpyrimidine + ADP + H+  (cytosol)
   Genes: WP_044503070.1 or WP_044503492.1 or UCI88_RS04830 [WP_044505221_1] or thiD [WP_081651666_1]

102. 3-methyl-2-oxobutanoate hydroxymethyltransferase (MOHMT), EC 2.1.2.11
   3-Methyl-2-oxobutanoate + H2O + 5,10-Methylenetetrahydrofolate -> 2-Dehydropantoate + 5,6,7,8-Tetrahydrofolate  (cytosol)
   Genes: panB [WP_044503032_1]

103. 2-dehydropantoate 2-reductase (DPR), EC 1.1.1.169
   2-Dehydropantoate + H+ + NADPH -> NADP+ + (R)-Pantoate  (cytosol)
   Genes: ilvC [WP_044505335_1]

104. Pantothenate synthase (PANTS), EC 6.3.2.1
   Beta-Alanine + ATP + (R)-Pantoate -> AMP + H+ + (R)-Pantothenate + Diphosphate  (cytosol)
   Genes: WP_044503401.1

105. Pantothenate kinase (PNTK), EC 2.7.1.33
   ATP + (R)-Pantothenate -> D-4'-Phosphopantothenate + ADP + H+  (cytosol)
   Genes: UCI88_RS03115 [WP_044504584_1]

106. Phosphopantothenate-cysteine ligase (PPNCL2), EC 6.3.2.5
   D-4'-Phosphopantothenate + CTP + L-Cysteine -> N-((R)-4-Phosphopantothenoyl)-L-cysteine + CMP + H+ + Diphosphate  (cytosol)
   Genes: coaBC [WP_044504065_1]

107. Phosphopantothenoylcysteine decarboxylase (PPCDC), EC 4.1.1.36
   N-((R)-4-Phosphopantothenoyl)-L-cysteine + H+ -> CO2 + Pantetheine 4'-phosphate  (cytosol)
   Genes: coaBC [WP_044504065_1]

108. Pantetheine-phosphate adenylyltransferase (PTPATi), EC 2.7.7.3
   ATP + H+ + Pantetheine 4'-phosphate -> Dephospho-CoA + Diphosphate  (cytosol)
   Genes: coaD [WP_044503241_1]

109. Dephospho-CoA kinase (DPCOAK), EC 2.7.1.24
   ATP + Dephospho-CoA -> ADP + CoA + H+  (cytosol)
   Genes: WP_044503544.1

110. NAD diphosphatase (NADDP), EC 3.6.1.9
   H2O + NAD+ -> AMP + 2 H+ + NMN  (cytosol)
   Genes: WP_044503231.1 or WP_044503882.1

111. NAD kinase (NADK), EC 2.7.1.23
   ATP + NAD+ -> ADP + H+ + NADP+  (cytosol)
   Genes: UCI88_RS02505 [WP_044504424_1]

112. Nicotinamidase (NNAM), EC 3.5.1.19
   H2O + Nicotinamide -> Nicotinate + Ammonium  (cytosol)
   Genes: UCI88_RS06285 [WP_044505323_1]

113. Hypothetical enyme (HYPOE), EC 3.1.3.74
   H2O + Pyridoxamine 5'-phosphate -> Phosphate + Pyridoxamine  (cytosol)

114. Pyridoxamine kinase (PYDAMK), EC 2.7.1.35
   ATP + Pyridoxamine -> ADP + H+ + Pyridoxamine 5'-phosphate  (cytosol)
   Genes: WP_044503070.1